Cardiolipin Biosynthesis CL(11:0/i-19:0/i-19:0/i-19:0) (SMP0615565)

Organism: Rattus norvegicus
Category: Metabolite Pathway / Metabolic
Propagated by homology from SMP0188763

Description:
Cardiolipin (CL) is an important component of the inner mitochondrial membrane where it constitutes about 20% of the total lipid composition. It is essential for the optimal function of numerous enzymes that are involved in mitochondrial energy metabolism (Wikipedia). Cardiolipin biosynthesis occurs mainly in the mitochondria, but there also exists an alternative synthesis route for CDP-diacylglycerol that takes place in the endoplasmic reticulum. This second route may supplement this pathway. All membrane-localized enzymes are coloured dark green in the image. First, dihydroxyacetone phosphate (or glycerone phosphate) from glycolysis is used by the cytosolic enzyme glycerol-3-phosphate dehydrogenase [NAD(+)] to synthesize sn-glycerol 3-phosphate. Second, the mitochondrial outer membrane enzyme glycerol-3-phosphate acyltransferase esterifies an acyl-group to the sn-1 position of sn-glycerol 3-phosphate to form 1-acyl-sn-glycerol 3-phosphate (lysophosphatidic acid or LPA). Third, the enzyme 1-acyl-sn-glycerol-3-phosphate acyltransferase converts LPA into phosphatidic acid (PA or 1,2-diacyl-sn-glycerol 3-phosphate) by esterifying an acyl-group to the sn-2 position of the glycerol backbone. PA is then transferred to the inner mitochondrial membrane to continue cardiolipin synthesis. Fourth, magnesium-dependent phosphatidate cytidylyltransferase catalyzes the conversion of PA into CDP-diacylglycerol. Fifth, CDP-diacylglycerol--glycerol-3-phosphate 3-phosphatidyltransferase synthesizes phosphatidylglycerophosphate (PGP). Sixth, phosphatidylglycerophosphatase and protein-tyrosine phosphatase dephosphorylates PGP to form phosphatidylglycerol (PG). Last, cardiolipin synthase catalyzes the synthesis of cardiolipin by transferring a phosphatidyl group from a second CDP-diacylglycerol to PG. It requires a divalent metal cation cofactor.

References:
PMID 15057822, PMID 22673903, PMID 15489334, PMID 15632090